2702.488 (emmamglass/bacterialvaginosis_interactions): genome-scale metabolic model of Gardnerella vaginalis
File 2702.488.sbml in the GitHub repository emmamglass/bacterialvaginosis_interactions.

The model has 790 reactions, 867 metabolites and 417 genes. Metabolites by compartment: cytosol 767, extracellular 100.
The model file names no subsystems; reactions are grouped by the subsystem or pathway that their identifiers have in BiGG, VMH, KEGG or MetaCyc, so a group may be only a fragment of its pathway.

Subsystems (reactions, genes):
- Exchange and demand reactions: 101, 0
- Reactions with no subsystem: 95, 46
- Transport: 63, 0
- Purine metabolism: 55, 52
- Fatty acid biosynthesis: 33, 6
- Pyrimidine metabolism: 29, 32
- Metabolism of xenobiotics by cytochrome P450: 20, 2
- Glycolysis / Gluconeogenesis: 18, 29
- Cysteine and methionine metabolism: 15, 21
- One carbon pool by folate: 14, 9
- Galactose metabolism: 14, 16
- Pentose phosphate pathway: 14, 21
- Phenylalanine, tyrosine and tryptophan biosynthesis: 14, 12
- Arginine and proline metabolism: 13, 13
- Glycine, serine and threonine metabolism: 12, 12
- Amino sugar and nucleotide sugar metabolism: 12, 13
- Pantothenate and CoA biosynthesis: 11, 7
- Nicotinate and nicotinamide metabolism: 10, 12
- Alanine, aspartate and glutamate metabolism: 9, 14
- Terpenoid backbone biosynthesis: 9, 6
- Porphyrin and chlorophyll metabolism: 9, 10
- Thiamine metabolism: 8, 7
- Peptidoglycan biosynthesis: 8, 6
- Folate biosynthesis: 8, 5
- Fructose and mannose metabolism: 8, 8
- Starch and sucrose metabolism: 8, 15
- Pentose and glucuronate interconversions: 8, 9
- Glycerolipid metabolism: 7, 8
- Sphingolipid metabolism: 7, 8
- Ubiquinone and other terpenoid-quinone biosynthesis: 7, 5
- Glycerophospholipid metabolism: 7, 6
- Streptomycin biosynthesis: 6, 10
- Phenylalanine metabolism: 6, 9
- Drug metabolism - other enzymes: 6, 5
- Propanoate metabolism: 5, 6
- Tyrosine metabolism: 5, 5
- Valine, leucine and isoleucine degradation: 4, 3
- Aminobenzoate degradation: 4, 4
- Selenocompound metabolism: 4, 11
- Riboflavin metabolism: 4, 3
- Drug metabolism - cytochrome P450: 4, 2
- Pyruvate metabolism: 4, 4
- Vitamin B6 metabolism: 3, 2
- D-Glutamine and D-glutamate metabolism: 3, 4
- Lysine biosynthesis: 3, 6
- Glyoxylate and dicarboxylate metabolism: 3, 4
- Taurine and hypotaurine metabolism: 3, 2
- Valine, leucine and isoleucine biosynthesis: 3, 3
- Nitrogen metabolism: 3, 6
- Carbon fixation in photosynthetic organisms: 3, 4
- Chloroalkane and chloroalkene degradation: 3, 4
- Aminoacyl-tRNA biosynthesis: 2, 4
- Inositol phosphate metabolism: 2, 1
- molybdenum cofactor biosynthesis: 2, 3
- Tryptophan metabolism: 2, 2
- Citrate cycle (TCA cycle): 2, 3
- D-Alanine metabolism: 2, 4
- Glutathione metabolism: 2, 1
- Biotin metabolism: 2, 2
- Histidine metabolism: 2, 2
- Methane metabolism: 2, 2
- Butanoate metabolism: 2, 2
- Naphthalene degradation: 2, 2
- Fatty Acid Degradation: 2, 3
- Cyanoamino acid metabolism: 2, 1
- pyoverdine I biosynthesis: 2, 0
- hypotaurine degradation: 2, 0
- Carotenoid biosynthesis: 2, 0
- lactose degradation II: 1, 4
- Glycosphingolipid biosynthesis - ganglio series: 1, 4
- superpathway of seleno-compound metabolism: 1, 2
- Limonene and pinene degradation: 1, 1
- Caprolactam degradation: 1, 1
- Synthesis and degradation of ketone bodies: 1, 1
- Styrene degradation: 1, 1
- Steroid hormone biosynthesis: 1, 1
- Butirosin and neomycin biosynthesis: 1, 2
- Chlorocyclohexane and chlorobenzene degradation: 1, 1
- ribose phosphorylation: 1, 1
- Sulfur metabolism: 1, 1
- cyanate degradation: 1, 1
- phenazine-1-carboxylate biosynthesis: 1, 1
- Retinol metabolism: 1, 1
- Fatty acid elongation: 1, 1
- S-methyl-5'-thioadenosine degradation III: 1, 1
- Ascorbate and aldarate metabolism: 1, 1
- enterobacterial common antigen biosynthesis: 1, 1
- Phenylpropanoid biosynthesis: 1, 1
- Biosynthesis of ansamycins: 1, 2
- base-degraded thiamine salvage: 1, 1
- assimilatory sulfate reduction II: 1, 0
- superpathway of phospholipid biosynthesis I (bacteria): 1, 0
- beta-Alanine metabolism: 1, 0
- L-methionine biosynthesis IV (archaea): 1, 0
- indole-3-acetate degradation: 1, 0
- ajugose biosynthesis I (galactinol-dependent): 1, 0
- poly(ribitol phosphate) wall teichoic acid biosynthesis I (B. subtilis): 1, 0
- hydrogen production I: 1, 0
- iron reduction and absorption: 1, 0

Biomass reaction Biomass Reaction: 0.4 Protein biosynthesis + 0.15 RNA transcription + 0.05 DNA replication + 0.05 Lipid + 0.2 Cell Wall polymer + 0.2 Cofactor Pool + 20 H2O + 20 ATP => Biomass + 20 ADP + 20 Phosphate